One subsystem of Leaf187 (apachecolab/GEM-Generation-Pipeline), a genome-scale metabolic model of an organism or community that the file does not name: 52 reactions and 18 genes.

- 1-tetradec-7-enoyl-sn-glycerol 3-phosphate + Cis-tetradec-7-enoyl-[acyl-carrier protein] (n-C14:1) → Acyl carrier protein + 1,2-ditetradec-7-enoyl-sn-glycerol 3-phosphate in the cytosol. 1-tetradec-7-enoyl-sn-glycerol 3-phosphate O-acyltransferase (n-C14:1) (EC 2.3.1.51), no gene assigned. MetaNetX MNXR95560.
- CTP + H+ + 1,2-ditetradec-7-enoyl-sn-glycerol 3-phosphate → CDP-1,2-ditetradec-7-enoylglycerol + Diphosphate in the cytosol. CDP-diacylglycerol synthetase (n-C14:1) (EC 2.7.7.41), no gene assigned. MetaNetX MNXR153304.
- CDP-1,2-ditetradec-7-enoylglycerol + Glycerol 3-phosphate → CMP + H+ + Phosphatidylglycerophosphate (ditetradec-7-enoyl, n-C14:1) in the cytosol. Phosphatidylglycerol synthase (n-C14:1), no gene assigned. MetaNetX MNXR102591.
- 1,2-Diacyl-sn-glycerol (didodecanoyl, n-C12:0) + ATP → ADP + H+ + 1,2-didodecanoyl-sn-glycerol 3-phosphate in the cytosol. Diacylglycerol kinase (n-C12:0), encoded by WP_023467497.1. MetaNetX MNXR97091.
- CTP + H+ + 1,2-didodecanoyl-sn-glycerol 3-phosphate → CDP-1,2-didodecanoylglycerol + Diphosphate in the cytosol. CDP-diacylglycerol synthetase (n-C12:0) (EC 2.7.7.41), encoded by WP_035396547.1. MetaNetX MNXR190876.
- CDP-1,2-didodecanoylglycerol + Glycerol 3-phosphate → CMP + H+ + Phosphatidylglycerophosphate (didodecanoyl, n-C12:0) in the cytosol. Phosphatidylglycerol synthase (n-C12:0) (EC 2.7.8.5), no gene assigned. MetaNetX MNXR188649.
- CDP-1,2-didodecanoylglycerol + L-Serine → CMP + H+ + Phosphatidylserine (didodecanoyl, n-C12:0) in the cytosol. Phosphatidylserine syntase (n-C12:0) (EC 2.7.8.8), encoded by WP_174316042.1. MetaNetX MNXR103266.
- H+ + Phosphatidylserine (didodecanoyl, n-C12:0) → CO_2 + Phosphatidylethanolamine (didodecanoyl, n-C12:0) in the cytosol. Phosphatidylserine decarboxylase (n-C12:0) (EC 4.1.1.65), no gene assigned. MetaNetX MNXR103229.
- 1,2-Diacyl-sn-glycerol (ditetradecanoyl, n-C14:0) + ATP → ADP + H+ + 1,2-ditetradecanoyl-sn-glycerol 3-phosphate in the cytosol. Diacylglycerol kinase (n-C14:0), encoded by WP_023467497.1. MetaNetX MNXR97092.
- CTP + H+ + 1,2-ditetradecanoyl-sn-glycerol 3-phosphate → CDP-1,2-ditetradecanoylglycerol + Diphosphate in the cytosol. CDP-diacylglycerol synthetase (n-C14:0) (EC 2.7.7.41), encoded by WP_035396547.1. MetaNetX MNXR153302.
- CDP-1,2-ditetradecanoylglycerol + Glycerol 3-phosphate → CMP + H+ + Phosphatidylglycerophosphate (ditetradecanoyl, n-C14:0) in the cytosol. Phosphatidylglycerol synthase (n-C14:0), no gene assigned. MetaNetX MNXR102590.
- 1,2-Diacyl-sn-glycerol (ditetradec-7-enoyl, n-C14:1) + ATP → ADP + H+ + 1,2-ditetradec-7-enoyl-sn-glycerol 3-phosphate in the cytosol. Diacylglycerol kinase (n-C14:1), no gene assigned. MetaNetX MNXR97093.
- 1,2-Diacyl-sn-glycerol (dihexadecanoyl, n-C16:0) + ATP → ADP + H+ + 1,2-dihexadecanoyl-sn-glycerol 3-phosphate in the cytosol. Diacylglycerol kinase (n-C16:0) (EC 2.7.1.107), encoded by WP_023467497.1. MetaNetX MNXR97094.
- CTP + H+ + 1,2-dihexadecanoyl-sn-glycerol 3-phosphate → CDP-1,2-dihexadecanoylglycerol + Diphosphate in the cytosol. CDP-diacylglycerol synthetase (n-C16:0) (EC 2.7.7.41), encoded by WP_035396547.1. MetaNetX MNXR190200.
- CDP-1,2-dihexadecanoylglycerol + Glycerol 3-phosphate → CMP + H+ + Phosphatidylglycerophosphate (dihexadecanoyl, n-C16:0) in the cytosol. Phosphatidylglycerol synthase (n-C16:0) (EC 2.7.8.5), no gene assigned. MetaNetX MNXR145988.
- 1,2-Diacyl-sn-glycerol (dihexadec-9-enoyl, n-C16:1) + ATP → ADP + H+ + 1,2-dihexadec-9-enoyl-sn-glycerol 3-phosphate in the cytosol. Diacylglycerol kinase (n-C16:1), encoded by WP_023467497.1. MetaNetX MNXR97097.
- CTP + H+ + 1,2-dihexadec-9-enoyl-sn-glycerol 3-phosphate → CDP-1,2-dihexadec-9-enoylglycerol + Diphosphate in the cytosol. CDP-diacylglycerol synthetase (n-C16:1) (EC 2.7.7.41), encoded by WP_035396547.1. MetaNetX MNXR153308.
- CDP-1,2-dihexadec-9-enoylglycerol + Glycerol 3-phosphate → CMP + H+ + Phosphatidylglycerophosphate (dihexadec-9-enoyl, n-C16:1) in the cytosol. Phosphatidylglycerol synthase (n-C16:1) (EC 2.7.8.5), no gene assigned. MetaNetX MNXR145990.
- CDP-1,2-dihexadec-9-enoylglycerol + L-Serine → CMP + H+ + Phosphatidylserine (dihexadec-9-enoyl, n-C16:1) in the cytosol. Phosphatidylserine syntase (n-C16:1) (EC 2.7.8.8), encoded by WP_174316042.1. MetaNetX MNXR103270.
- H+ + Phosphatidylserine (dihexadec-9-enoyl, n-C16:1) → CO_2 + Phosphatidylethanolamine (dihexadec-9enoyl, n-C16:1) in the cytosol. Phosphatidylserine decarboxylase (n-C16:1) (EC 4.1.1.65), no gene assigned. MetaNetX MNXR103233.
- 1,2-Diacyl-sn-glycerol (dioctadecanoyl, n-C18:0) + ATP → ADP + H+ + 1,2-dioctadecanoyl-sn-glycerol 3-phosphate in the cytosol. Diacylglycerol kinase (n-C18:0), encoded by WP_023467497.1. MetaNetX MNXR97098.
- CTP + H+ + 1,2-dioctadecanoyl-sn-glycerol 3-phosphate → CDP-1,2-dioctadecanoylglycerol + Diphosphate in the cytosol. CDP-diacylglycerol synthetase (n-C18:0) (EC 2.7.7.41), encoded by WP_035396547.1. MetaNetX MNXR153310.
- CDP-1,2-dioctadecanoylglycerol + Glycerol 3-phosphate → CMP + H+ + Phosphatidylglycerophosphate (dioctadecanoyl, n-C18:0) in the cytosol. Phosphatidylglycerol synthase (n-C18:0) (EC 2.7.8.5), no gene assigned. MetaNetX MNXR145992.
- 1,2-Diacyl-sn-glycerol (dioctadec-11-enoyl, n-C18:1) + ATP → ADP + H+ + 1,2-dioctadec-11-enoyl-sn-glycerol 3-phosphate in the cytosol. Diacylglycerol kinase (n-C18:1), encoded by WP_023467497.1. MetaNetX MNXR97100.
- CTP + H+ + 1,2-dioctadec-11-enoyl-sn-glycerol 3-phosphate → CDP-1,2-dioctadec-11-enoylglycerol + Diphosphate in the cytosol. CDP-diacylglycerol synthetase (n-C18:1) (EC 2.7.7.41), encoded by WP_035396547.1. MetaNetX MNXR153312.
- CDP-1,2-dioctadec-11-enoylglycerol + Glycerol 3-phosphate → CMP + H+ + Phosphatidylglycerophosphate (dioctadec-11-enoyl, n-C18:1) in the cytosol. Phosphatidylglycerol synthase (n-C18:1) (EC 2.7.8.5), no gene assigned. MetaNetX MNXR102596.
- Sn-Glycero-3-phosphocholine + H_2O → Choline + Glycerol 3-phosphate + H+ in the extracellular space. Glycerophosphodiester phosphodiesterase (Glycerophosphocholine), encoded by WP_235515879.1. KEGG R01030; MetaNetX MNXR100410.
- H_2O + Phosphatidylglycerophosphate (didodecanoyl, n-C12:0) → Phosphatidylglycerol (didodecanoyl, n-C12:0) + Phosphate in the periplasm. Phosphatidylglycerol phosphate phosphatase (periplasm, n-C14:0) (EC 3.1.3.27), no gene assigned. MetaNetX MNXR102560.
- H_2O + Phosphatidylglycerophosphate (dihexadecanoyl, n-C16:0) → Phosphatidylglycerol (dihexadecanoyl, n-C16:0) + Phosphate in the periplasm. Phosphatidylglycerol phosphate phosphatase (periplasm, n-C16:0) (EC 3.1.3.27), no gene assigned. MetaNetX MNXR145980.
- H_2O + Phosphatidylglycerophosphate (dihexadec-9-enoyl, n-C16:1) → Phosphatidylglycerol (dihexadec-9-enoyl, n-C16:1) + Phosphate in the periplasm. Phosphatidylglycerol phosphate phosphatase (periplasm, n-C16:1) (EC 3.1.3.27), no gene assigned. MetaNetX MNXR145982.
- H_2O + Phosphatidylglycerophosphate (dioctadecanoyl, n-C18:0) → Phosphatidylglycerol (dioctadecanoyl, n-C18:0) + Phosphate in the periplasm. Phosphatidylglycerol phosphate phosphatase (periplasm, n-C18:0) (EC 3.1.3.27), no gene assigned. MetaNetX MNXR145984.
- H_2O + Phosphatidylglycerophosphate (dioctadec-11-enoyl, n-C18:1) → Phosphatidylglycerol (dioctadec-11-enoyl, n-C18:1) + Phosphate in the periplasm. Phosphatidylglycerol phosphate phosphatase (periplasm, n-C18:1) (EC 3.1.3.27), no gene assigned. MetaNetX MNXR102567.
- 1-dodecanoyl-sn-glycerol 3-phosphate + Dodecanoyl-ACP (n-C12:0ACP) → Acyl carrier protein + 1,2-didodecanoyl-sn-glycerol 3-phosphate in the cytosol. 1-tetradecanoyl-sn-glycerol 3-phosphate O-acyltransferase (n-C12:0) (EC 2.3.1.51), encoded by WP_023467271.1. MetaNetX MNXR95558.
- 1-hexadec-9-enoyl-sn-glycerol 3-phosphate + Cis-hexadec-9-enoyl-[acyl-carrier protein] (n-C16:1) → Acyl carrier protein + 1,2-dihexadec-9-enoyl-sn-glycerol 3-phosphate in the cytosol. 1-hexadec-7-enoyl-sn-glycerol 3-phosphate O-acyltransferase (n-C16:1) (EC 2.3.1.51), encoded by WP_023467271.1. MetaNetX MNXR95564.
- S-Adenosyl-L-homocysteine + H_2O → Adenine + S-Ribosyl-L-homocysteine in the cytosol. S-adenosylhomocysteine nucleosidase (EC 3.2.2.9), encoded by WP_023468045.1 or WP_023468903.1. Rhea 17805, 17806; MetaNetX MNXR152915.
- Dihydroxyacetone phosphate + H_2O → Dihydroxyacetone + Phosphate in the cytosol. Alkaline phosphatase (EC 3.1.3.1, 3.1.3.2), encoded by WP_023467894.1 or WP_035395839.1 or WP_053452456.1. Rhea 51728, 51729; KEGG R01010; MetaNetX MNXR95764.
- ATP + Dihydroxyacetone → ADP + Dihydroxyacetone phosphate + H+ in the cytosol. Dihydroxyacetone kinase (EC 2.7.1.29), encoded by WP_035396433.1. Rhea 15773, 15774; KEGG R01011; MetaNetX MNXR97361.
- Acetyl-CoA + H_2O + 2,3,4,5-Tetrahydrodipicolinate ⇌ N Acetyl L 2 amino 6 oxopimelate + CoA in the cytosol. Tetrahydrodipicolinate acetyltransferase (EC 2.3.1.-, 2.3.1.89), encoded by WP_029340774.1. Rhea 13085, 13086; KEGG R04364; MetaNetX MNXR190690.
- Dodecanoyl-ACP (n-C12:0ACP) + Glycerol 3-phosphate → 1-dodecanoyl-sn-glycerol 3-phosphate + Acyl carrier protein in the cytosol. Glycerol-3-phosphate acyltransferase (C12:0) (EC 2.3.1.15), encoded by WP_055968645.1. MetaNetX MNXR99854.
- Glycerol 3-phosphate + Cis-hexadec-9-enoyl-[acyl-carrier protein] (n-C16:1) → 1-hexadec-9-enoyl-sn-glycerol 3-phosphate + Acyl carrier protein in the cytosol. Glycerol-3-phosphate acyltransferase (C16:1) (EC 2.3.1.15), encoded by WP_055968645.1. MetaNetX MNXR99859.
- Glycerol → 3-Hydroxypropanal + H_2O in the cytosol. Glycerol dehydratase (EC 4.2.1.30), no gene assigned. Rhea 19765, 19766; KEGG R01047; MetaNetX MNXR100324.
- Sn-Glycero-3-phosphoethanolamine + H_2O → Ethanolamine + Glycerol 3-phosphate + H+ in the cytosol. Glycerophosphodiester phosphodiesterase (Glycerophosphoethanolamine) (EC 3.1.4.2, 3.1.4.46), encoded by WP_235147669.1 or WP_235515879.1. Rhea 29319, 29320; MetaNetX MNXR145114.
- Glycerophosphoglycerol + H_2O → Glycerol 3-phosphate + Glycerol + H+ in the cytosol. Glycerophosphodiester phosphodiesterase (Glycerophosphoglycerol) (EC 3.1.4.46), encoded by WP_235147669.1 or WP_235515879.1. MetaNetX MNXR100413.
- Glycerol + NAD+ → Dihydroxyacetone + H+ + NADH in the cytosol. Glycerol dehydrogenase (EC 1.1.1.6), encoded by WP_023467019.1 or WP_023467840.1. Rhea 13769, 13770; KEGG R01034; MetaNetX MNXR100326.
- ATP + Glycerol → ADP + Glycerol 3-phosphate + H+ in the cytosol. Glycerol kinase (EC 2.7.1.30), encoded by WP_055967009.1. Rhea 21644, 21645; KEGG R00847; MetaNetX MNXR100348.
- ATP + Glycerol → ADP + Glycerol 3-phosphate + H+ in the cytosol. Glycerol kinase (reversible), encoded by WP_035398125.1. KEGG R00847; MetaNetX MNXR100348.
- 2-Acyl-sn-glycero-3-phosphoethanolamine (n-C12:0) + H_2O → Dodecanoate (n-C12:0) + Sn-Glycero-3-phosphoethanolamine + H+ in the cytosol. Lysophospholipase L2 (2-acylglycerophosphoethanolamine, n-C12:0), no gene assigned. MetaNetX MNXR101183.
- 2-Acyl-sn-glycero-3-phosphoethanolamine (n-C16:1) + H_2O → Sn-Glycero-3-phosphoethanolamine + H+ + Hexadecenoate (n-C16:1) in the cytosol. Lysophospholipase L2 (2-acylglycerophosphoethanolamine, n-C16:1), no gene assigned. MetaNetX MNXR101187.
- 2-Acyl-sn-glycero-3-phosphoglycerol (n-C12:0) + H_2O → Dodecanoate (n-C12:0) + Glycerophosphoglycerol + H+ in the cytosol. Lysophospholipase L2 (2-acylglycerophosphoglycerol, n-C12:0), no gene assigned. MetaNetX MNXR101190.
- 2-Acyl-sn-glycero-3-phosphoglycerol (n-C14:1) + H_2O → Glycerophosphoglycerol + H+ + Tetradecenoate (n-C14:1) in the cytosol. Lysophospholipase L2 (2-acylglycerophosphoglycerol, n-C14:1), no gene assigned. MetaNetX MNXR101192.
- 2-Acyl-sn-glycero-3-phosphoglycerol (n-C16:1) + H_2O → Glycerophosphoglycerol + H+ + Hexadecenoate (n-C16:1) in the cytosol. Lysophospholipase L2 (2-acylglycerophosphoglycerol, n-C16:1), no gene assigned. MetaNetX MNXR101194.
- Acetyl-CoA + H_2O + 2,3,4,5-Tetrahydrodipicolinate ⇌ CoA + N-Acetyl-L-2-amino-6-oxopimelate in the cytosol. L-2,3,4,5-tetrahydrodipicolinate N2-acetyltransferase (EC 2.3.1.-, 2.3.1.89), encoded by WP_029340774.1. Rhea 13085, 13086; KEGG R04364; MetaNetX MNXR190690.

Genes: WP_023467271.1, WP_023468045.1, WP_023468903.1, WP_023467894.1, WP_035395839.1, WP_053452456.1, WP_029340774.1, WP_023467497.1, WP_035396547.1, WP_035396433.1, WP_055968645.1, WP_023467019.1, WP_023467840.1, WP_055967009.1, WP_035398125.1, WP_235515879.1, WP_235147669.1, WP_174316042.1

Subsystem: Glycerophospholipid metabolism